P2_C2 (Mvgnu/glyclact): Redox Metabolism
Organism: an organism or community that the file does not name
8 reactions and 10 genes.
The model file names no subsystems; reactions are grouped by the subsystem or pathway that their identifiers have in BiGG, VMH, KEGG or MetaCyc, so a group may be only a fragment of its pathway.

1. BMNMSHS
   Bimane + Mycothiol (reduced) -> Bimane conjugated mycothiol (mtb) + 2 H+  (cytosol)

2. Cys-1D-myo-inositol 2-deoxy-D-glucopyranoside synthase
   ATP + L-Cysteine + 1D-myo-inositol 2-deoxy-D-glucopyranoside -> AMP + Cys-1D-myo-inositol 2-deoxy-D-glucopyranoside + 2 H+ + Diphosphate  (cytosol)
   Genes: IIHBOHIA_04024

3. CYTBD2
   2 H+ [cytosol] + Menaquinol 8 [cytosol] + 0.5 O2 [cytosol] -> H2O [cytosol] + 2 H+ [extracellular space] + Menaquinone 8 [cytosol]
   Genes: IIHBOHIA_03128 and IIHBOHIA_03129 and IIHBOHIA_03130 and IIHBOHIA_03131

4. FETRANS
   Iron(II) mycobactin T <-> Fe2+ + Mycobactin T  (cytosol)

5. Nitronate Monooxygenase
   Ethanolamine + Reduced FMN + O2 -> Acetaldehyde + FMN C17H19N4O9P + Nitrite + 6 H+  (cytosol)
   Genes: IIHBOHIA_03188

6. MNXR84814
   6 Reduced ferredoxin + 8 H+ + Sulfite -> 6 Oxidized ferredoxin + 3 H2O + Hydrogen sulfide  (cytosol)
   Genes: IIHBOHIA_03371

7. CMCBTFL
   Carboxymycobactin T (R=8 carbon, final carbon is carboxyl group) [cytosol] + Iron (Fe3+) [extracellular space] -> Iron(III) chelated carboxymycobactin T (R=8 carbon, final carbon is carboxyl group) [cytosol]
   Genes: IIHBOHIA_00367 and IIHBOHIA_01133 and IIHBOHIA_03350

8. CMCBTFU
   Iron(III) chelated carboxymycobactin T (R=8 carbon, final carbon is carboxyl group) -> Carboxymycobactin T (R=8 carbon, final carbon is carboxyl group) + Iron (Fe3+) + H+  (cytosol)
   Genes: IIHBOHIA_00367 and IIHBOHIA_01133 and IIHBOHIA_03350